Pathway: D-Amino acid metabolism - Paenibacillus sp. FSL H7-0357
KEGG pathway paeh00470
Organism: Paenibacillus sp. FSL H7-0357 (Prokaryotes > Bacteria > Bacilli > Paenibacillus)
Projected from a reference pathway through KEGG orthologs, so not all of it need apply to this organism.
Class: Metabolism > Metabolism of other amino acids

Reactions:
- L-Alanine <=> D-Alanine (R00401, EC 5.1.1.1). Catalysed by alanine racemase: H70357_06330.
- D-Alanine => D-Alanyl-D-alanine. ATP + 2 D-Alanine <=> ADP + Orthophosphate + D-Alanyl-D-alanine (R01150, EC 6.3.2.4). Catalysed by D-alanine-D-alanine ligase: ddl (H70357_03080).
- D-Glutamine => D-Glutamate. D-Glutamine + H2O <=> D-Glutamate + Ammonia (R01579, EC 3.5.1.2). Catalysed by phosphoribosylformylglycinamidine synthase subunit PurQ / glutaminase: H70357_03320.
- D-Glutamate => UDP-N-acetylmuramoyl-L-alanyl-D-glutamate. ATP + UDP-N-acetylmuramoyl-L-alanine + D-Glutamate <=> ADP + Orthophosphate + UDP-N-acetylmuramoyl-L-alanyl-D-glutamate (R02783, EC 6.3.2.9). Catalysed by UDP-N-acetylmuramoylalanine--D-glutamate ligase: murD (H70357_26605).
- L-Glutamate <=> D-Glutamate (R00260, EC 5.1.1.3). Catalysed by glutamate racemase: H70357_12700, H70357_27600.
- LL-2,6-Diaminoheptanedioate <=> meso-2,6-Diaminoheptanedioate (R02735, EC 5.1.1.7). Catalysed by diaminopimelate epimerase: H70357_14980.
- meso-2,6-Diaminoheptanedioate => L-Lysine. meso-2,6-Diaminoheptanedioate <=> L-Lysine + CO2 (R00451, EC 4.1.1.20). Catalysed by diaminopimelate decarboxylase: H70357_23995.
